YL27 (AGStecher/OMM12-Resource): pyruvate fermentation to (R)-acetoin II
Organism: an organism or community that the file does not name
7 reactions and 1 gene.

reaction | equation | compartment | EC | gene rule | PMID
pyruvate:pyruvate acetaldehydetransferase (decarboxylating) | 2 Pyruvate + H+ => CO2 + ALCTT | cytosol | 2.2.1.6, 4.1.3.18 | QQR10416_1 | -
2-Acetolactate pyruvate-lyase (carboxylating) | ALCTT + TPP <=> Pyruvate + 2-Hydroxyethyl-ThPP | cytosol | 2.2.1.6, 4.1.3.18 | QQR10416_1 | -
pyruvate:thiamin diphosphate acetaldehydetransferase (decarboxylating) | Pyruvate + H+ + TPP => CO2 + 2-Hydroxyethyl-ThPP | cytosol | 2.2.1.6, 4.1.3.18 | QQR10416_1 | -
(S)-2-Aceto-2-hydroxybutanoate pyruvate-lyase (carboxylating) | 2-Hydroxyethyl-ThPP + 2-Oxobutyrate <=> TPP + 2-Aceto-2-hydroxybutanoate | cytosol | 2.2.1.6, 4.1.3.18 | QQR10416_1 | -
(S)-2-Acetolactate pyruvate-lyase (carboxylating) | TPP + (2S)-2-hydroxy-2-methyl-3-oxobutanoate <=> Pyruvate + 2-Hydroxyethyl-ThPP | cytosol | 2.2.1.6, 4.1.3.18 | QQR10416_1 | -
pyruvate:2-oxobutanoate acetaldehydetransferase (decarboxylating) | Pyruvate + H+ + 2-Oxobutyrate => CO2 + 2-Aceto-2-hydroxybutanoate | cytosol | 2.2.1.6, 4.1.3.18 | QQR10416_1 | -
pyruvate:pyruvate acetaldehydetransferase (decarboxylating) | 2 Pyruvate + H+ => CO2 + (2S)-2-hydroxy-2-methyl-3-oxobutanoate | cytosol | 2.2.1.6, 4.1.3.18 | QQR10416_1 | -